Urea cycle in Bifidobacterium longum longum BBMN68
Subsystem of AGORA 1.03 Bifidobacterium longum longum BBMN68, a genome-scale metabolic model of Bifidobacterium longum longum BBMN68. It holds 6 reactions and 3 genes.

reaction | equation | compartment | EC | gene rule | PMID
ACGS: N-acetylglutamate synthase | Acetyl-CoA + L-glutamate(1-) => N-acetyl-L-glutamate(2-) + Coenzyme A + proton | cytosol | 2.3.1.1 | 890402.8.peg.842 | -
AGPR: N-acetyl-g-glutamyl-phosphate reductase | 2-acetamido-5-oxopentanoate + Nicotinamide adenine dinucleotide phosphate + hydrogenphosphate <=> N-acetyl-L-gamma-glutamyl phosphate(3-) + proton + Nicotinamide adenine dinucleotide phosphate - reduced | cytosol | 1.2.1.38 | 890402.8.peg.843 | -
G5SADs: L-Glutamate 5-Semialdehyde Dehydratase (Spontaneous) | L-Glutamate 5-semialdehyde => 1-Pyrroline-5-carboxylate + Water + proton | cytosol | - | - | -
OCBT: ornithine carbamoyltransferase | Carbamoyl phosphate + Ornithine <=> L-citrulline + proton + hydrogenphosphate | cytosol | 2.1.3.3 | 890402.8.peg.839 | -
ORNDC: Ornithine Decarboxylase | proton + Ornithine => carbon dioxide + Putrescine | cytosol | 4.1.1.17 | - | -
SPMS: Spermidine Synthase | S-Adenosylmethioninamine + Putrescine => 5-Methylthioadenosine + proton + Spermidine | cytosol | 2.5.1.16 | - | -

Genes: 890402.8.peg.842, 890402.8.peg.843, 890402.8.peg.839